Generated by homology with MetaCyc database (JunGeng/Microbiota-D3): photosynthetic 3-hydroxybutanoate biosynthesis (engineered)
Organism: Methanosphaera stadtmanae DSM 3091
3 reactions and 4 genes.

1. 2,3-bisphosphoglycerate-independent phosphoglycerate mutase;2,3-bisphosphoglycerate-dependent phosphoglycerate mutase;cofactor-independent phosphoglycerate mutase, EC 5.4.2.12
   2-phospho-D-glycerate <=> 3-phospho-D-glycerate  (system)
   Genes: MSP_RS02430 [WP_011406085.1] or MSP_RS06450 [WP_011406875.1]
   Rhea 15904; KEGG R01518

2. enolase;phosphoglycerate enolase;phosphopyruvate hydratase, EC 4.2.1.11
   2-phospho-D-glycerate <=> phosphoenolpyruvate + H2O  (system)
   Genes: eno [WP_011406450.1]
   Rhea 10167; KEGG R00658

3. pyruvate dehydrogenase
   coenzyme A + NAD+ + pyruvate => acetyl-CoA + CO2 + NADH  (system)
   Genes: MSP_RS05335 [WP_011406659.1]
   Rhea 28042; KEGG R00209

Genes: MSP_RS02430, MSP_RS06450, eno, MSP_RS05335